Organism: Bos taurus
Category: Metabolic
Propagated by homology from PW039181

## Description
A triglyceride (TG, triacylglycerol, TAG, or triacylglyceride) is an ester derived from glycerol and three fatty acids. Triglycerides are the main constituents of body fat in humans and other animals, as well as vegetable fat. They are also present in the blood to enable the bidirectional transference of adipose fat and blood glucose from the liver, and are a major component of human skin oils. (Wikipedia) De novo biosynthesis of triglycerides is also known as the phosphatidic acid pathway, and it is mainly associated with the liver and adipose tissue. All membrane-localized enzymes are coloured dark green in the image. First, dihydroxyacetone phosphate (or glycerone phosphate) from glycolysis is used by the cytosolic enzyme glycerol-3-phosphate dehydrogenase [NAD(+)] to synthesize sn-glycerol 3-phosphate. Second, the mitochondrial outer membrane enzyme glycerol-3-phosphate acyltransferase esterifies an acyl-group to the sn-1 position of sn-glycerol 3-phosphate to form 1-acyl-sn-glycerol 3-phosphate (lysophosphatidic acid or LPA). The next three steps are localized to the endoplasmic reticulum membrane. The enzyme 1-acyl-sn-glycerol-3-phosphate acyltransferase converts LPA into phosphatidic acid (1,2-diacyl-sn-glycerol 3-phosphate) by esterifying an acyl-group to the sn-2 position of the glycerol backbone. Next, magnesium-dependent phosphatidate phosphatase catalyzes the conversion of phosphatidic acid into diacylglycerol. Last, the enzyme diacylglycerol O-acyltransferase synthesizes triacylglycerol from diacylglycerol and a fatty acyl-CoA.

## Reactions among these elements
1. Dihydroxyacetone phosphate + NADH => Glycerol 3-phosphate + NAD; enzyme: Glycerol-3-phosphate dehydrogenase [NAD(+)], cytoplasmic (GPD1)
2. Anteisoheneicosanoyl-CoA + Glycerol 3-phosphate => Coenzyme A + LysoPA(a-21:0/0:0); enzyme: Glycerol-3-phosphate acyltransferase (GNPAT)
3. LysoPA(a-21:0/0:0) + Anteisopentadecanoyl-CoA => Coenzyme A + PA(a-21:0/a-15:0); enzyme: 1-Acyl-sn-glycerol-3-phosphate acyltransferase (AGPAT1)
4. PA(a-21:0/a-15:0) + Water => DG(a-21:0/a-15:0/0:0) + Phosphate; enzyme: Phosphatidate phosphatase
5. DG(a-21:0/a-15:0/0:0) + Stearoyl-CoA => TG(a-21:0/a-15:0/18:0) + Coenzyme A; enzyme: Diacylglycerol O-acyltransferase

## Proteins
Glycerol-3-phosphate dehydrogenase [NAD(+)], cytoplasmic (GPD1, Q5EA88)

## Metabolites
Anteisoheneicosanoyl-CoA; Anteisopentadecanoyl-CoA; Coenzyme A; DG(a-21:0/a-15:0/0:0); Dihydroxyacetone phosphate; Glycerol 3-phosphate; Hydrogen Ion; LysoPA(a-21:0/0:0); NAD; NADH; PA(a-21:0/a-15:0); Phosphate; Stearoyl-CoA; TG(a-21:0/a-15:0/18:0); Water

Pathway: De Novo Triacylglycerol Biosynthesis TG(a-21:0/a-15:0/18:0) (PW164371)